Galactose metabolism in Staphylococcus epidermidis RP62A
Subsystem of 176279.9 (emmamglass/PATHGENN), a genome-scale metabolic model of Staphylococcus epidermidis RP62A. It holds 12 reactions and 13 genes.
The model file names no subsystems; reactions are grouped by the subsystem or pathway that their identifiers have in BiGG, VMH, KEGG or MetaCyc, so a group may be only a fragment of its pathway.
The model names genes by KEGG entries, such as ser:SERP1791. These are probably homologs, not this organism's own genes.

- beta-Lactose + Protein N-pros-phosphohistidine ⇌ Lactose-6-phosphate + Protein histidine in the cytosol. Protein-N(pai)-phosphohistidine:sugar N(pai)-phosphotransferase (EC 2.7.1.69), encoded by ser:SERP1791 or ser:SERP1790.
- H2O + Lactose-6-phosphate ⇌ beta-D-Glucose + 6-Phospho-D-galactose in the cytosol. Lactose 6-phosphate 6-phosphogalactohydrolase (EC 3.2.1.85), encoded by ser:SERP1789.
- 6-Phospho-D-galactose ⇌ D-Tagatose 6-phosphate in the cytosol. D-Galactose 6-phosphate ketol-isomerase (EC 5.3.1.26), encoded by ser:SERP1794 or ser:SERP1795.
- D-Tagatose 6-phosphate + ATP ⇌ D-Tagatose 1,6-biphosphate + ADP + H+ in the cytosol. ATP:D-tagatose-6-phosphate 1-phosphotransferase (EC 2.7.1.11, 2.7.1.144, 2.7.1.56), encoded by ser:SERP1793 or ser:SERP1262.
- CTP + D-Tagatose 6-phosphate ⇌ H+ + CDP + D-Tagatose 1,6-biphosphate in the cytosol. CTP:D-Tagatose 6-phosphate 1-phosphotransferase (EC 2.7.1.11), encoded by ser:SERP1262.
- ITP + D-Tagatose 6-phosphate ⇌ H+ + IDP + D-Tagatose 1,6-biphosphate in the cytosol. ITP:D-Tagatose 6-phosphate 1-phosphotransferase (EC 2.7.1.11), encoded by ser:SERP1262.
- UTP + D-Tagatose 6-phosphate ⇌ UDP + H+ + D-Tagatose 1,6-biphosphate in the cytosol. UTP:D-Tagatose 6-phosphate 1-phosphotransferase (EC 2.7.1.11), encoded by ser:SERP1262.
- D-Tagatose 1,6-biphosphate ⇌ Glycerone-phosphate + Glyceraldehyde3-phosphate in the cytosol. D-Tagatose 1,6-Bisphosphate D-Glyceraldehyde-3-Phosphate-Lyase (Glycerone-Phosphate-Forming) (EC 4.1.2.40), encoded by ser:SERP1792.
- H2O + Sucrose ⇌ D-Fructose + ALPHA-D-GLUCOSE in the cytosol. Sucrose Alpha-Glucohydrolase (EC 3.2.1.10, 3.2.1.20, 3.2.1.26), encoded by ser:SERP1070 or dco:SAMEA4475696_1400 or ser:SERP1495.
- Stachyose + H2O ⇌ Manninotriose + D-Fructose in the cytosol. Stachyose Fructohydrolase (EC 3.2.1.26), encoded by ser:SERP1495.
- Melitose + H2O ⇌ Melibiose + D-Fructose in the cytosol. Raffinose Fructohydrolase (EC 3.2.1.26), encoded by ser:SERP1495.
- UDP-glucose ⇌ UDP-galactose in the cytosol. 4-epimerase (EC 5.1.3.2), encoded by btm:MC28_4979 or tvo:TVG0060866.